Streptomycin biosynthesis - Corynebacterium pseudotuberculosis I19
KEGG pathway cpx00521
Organism: Corynebacterium pseudotuberculosis I19 (Prokaryotes > Bacteria > Actinomycetota > Corynebacterium)
Derived from the reference map by orthology, which does not show that the pathway is active here.
Class: Metabolism > Biosynthesis of other secondary metabolites

Streptomycin is an aminocyclitol-aminoglycoside antibiotic produced by Streptomyces griseus. Streptomycin consists of aminocyclitol (streptidine), 6-deoxyhexose (streptose), and N-methyl-L-glucosamine moieties, which are formed by independent biosynthetic pathways. All of the moieties are derived from D-glucose. The streptidine moiety is synthesized via myo-inositol, which is then oxidized at C-1 and transaminated to give scyllo-inosamine. After phosphorylation, the compound is transamidinated by arginine. The same procedure is repeated at the C-3 position. The streptose moiety is made from D-glucose via a dTDP-glucose pathway. The exact biosynthetic route for the N-methyl-L-glucosamine moiety is unknown, though the biosynthetic gene cluster have been proposed.

dTDP-L-Rha biosynthesis, Glc-1P => dTDP-L-Rha (module M00793, complete in this genome)
(1) D-Glucose 1-phosphate => dTDP-glucose. dTTP + D-Glucose 1-phosphate <=> Diphosphate + dTDP-glucose (R02328, EC 2.7.7.24). Catalysed by glucose-1-phosphate thymidylyltransferase: rfbA (CPI19_01200).
(2) dTDP-glucose => dTDP-4-oxo-6-deoxy-D-glucose. dTDP-glucose <=> dTDP-4-oxo-6-deoxy-D-glucose + H2O (R06513, EC 4.2.1.46). Catalysed by dTDP-glucose 4,6-dehydratase: rfbB (CPI19_01210).
(3) dTDP-4-oxo-6-deoxy-D-glucose <=> dTDP-4-dehydro-beta-L-rhamnose (R06514, EC 5.1.3.13). Catalysed by dTDP-4-dehydrorhamnose 3,5-epimerase/reductase: rfbD (CPI19_01205).
(4) dTDP-4-dehydro-beta-L-rhamnose => dTDP-L-rhamnose. dTDP-L-rhamnose + NADP+ <=> dTDP-4-dehydro-beta-L-rhamnose + NADPH + H+ (R02777, EC 1.1.1.133). Catalysed by dTDP-4-dehydrorhamnose 3,5-epimerase/reductase: rfbD.

Further reactions
  D-Glucose 1-phosphate <=> D-Glucose 6-phosphate (R08639, EC 5.4.2.2). Catalysed by phosphoglucomutase: CPI19_03000.
  D-Glucose 6-phosphate <=> 1D-myo-Inositol 3-phosphate (R07324, EC 5.5.1.4). Catalysed by myo-inositol-1-phosphate synthase: CPI19_00340.
  1D-myo-Inositol 3-phosphate => myo-Inositol. 1D-myo-Inositol 3-phosphate + H2O <=> myo-Inositol + Orthophosphate (R01187, EC 3.1.3.25). Catalysed by myo-inositol-1(or 4)-monophosphatase: CPI19_04680.
  D-Glucose => D-Glucose 6-phosphate. ATP + D-Glucose <=> ADP + D-Glucose 6-phosphate (R00299, EC 2.7.1.2). Catalysed by glucokinase: CPI19_04375, CPI19_10420.

Modules complete in this genome
  dTDP-L-Rha biosynthesis, Glc-1P => dTDP-L-Rha (M00793)
